Transport, extracellular in Sarcina nov ERR2221241
Subsystem of AGORA2 Sarcina nov ERR2221241, a genome-scale metabolic model of Sarcina nov ERR2221241, version 2.01. It holds 125 reactions and 114 genes.

reaction | equation | compartment | EC | gene rule | PMID
meso-2,6-Diaminoheptanedioate transport via proton symport, reversible | meso-2,6-Diaminoheptanedioate [extracellular space] + H+ [extracellular space] <=> meso-2,6-Diaminoheptanedioate [cytosol] + H+ [cytosol] | several | - | - | -
Acetaldehyde Reversible Transport | Acetaldehyde [extracellular space] <=> Acetaldehyde [cytosol] | several | - | - | -
N-Acetyl-D-glucosamine transport via PEP:Pyr PTS | N-acetyl-D-glucosamine [extracellular space] + Phosphoenolpyruvate [cytosol] => N-acetyl-D-glucosamine 6-phosphate(2-) [cytosol] + Pyruvate [cytosol] | several | 2.7.1.69 | ERR2221241.contigs.RAST.CDS.972 and (ERR2221241.contigs.RAST.CDS.3 or ERR2221241.contigs.RAST.CDS.2113) and unknown gene and (ERR2221241.contigs.RAST.CDS.3 or ERR2221241.contigs.RAST.CDS.2113) | -
acetate transporter | Acetate [extracellular space] <=> Acetate [cytosol] | several | - | - | -
Adenosylcobalamin transport via ABC system | Adenosylcobalamin [extracellular space] + ATP [cytosol] + H2O [cytosol] => Adenosylcobalamin [cytosol] + ADP [cytosol] + H+ [cytosol] + phosphate [cytosol] | several | - | (ERR2221241.contigs.RAST.CDS.1746 or ERR2221241.contigs.RAST.CDS.1890) and (ERR2221241.contigs.RAST.CDS.1888 or ERR2221241.contigs.RAST.CDS.1648 or ERR2221241.contigs.RAST.CDS.1748) and (ERR2221241.contigs.RAST.CDS.1747 or ERR2221241.contigs.RAST.CDS.1889) | -
L-alanyl-L-aspartate transport via ABC system | L-alanyl-L-aspartate [extracellular space] + ATP [cytosol] + H2O [cytosol] => ADP [cytosol] + L-alanyl-L-aspartate [cytosol] + H+ [cytosol] + phosphate [cytosol] | several | - | ERR2221241.contigs.RAST.CDS.882 or ERR2221241.contigs.RAST.CDS.884 or ERR2221241.contigs.RAST.CDS.883 or (ERR2221241.contigs.RAST.CDS.869 or ERR2221241.contigs.RAST.CDS.886) | -
L-alanyl-L-glutamine transport via ABC system | L-alanyl-L-glutamine [extracellular space] + ATP [cytosol] + H2O [cytosol] => ADP [cytosol] + L-alanyl-L-glutamine [cytosol] + H+ [cytosol] + phosphate [cytosol] | several | - | ERR2221241.contigs.RAST.CDS.882 or ERR2221241.contigs.RAST.CDS.884 or ERR2221241.contigs.RAST.CDS.883 or (ERR2221241.contigs.RAST.CDS.886 or ERR2221241.contigs.RAST.CDS.869) | -
L-alanyl-L-glutamate transport via ABC system | L-alanyl-L-glutamate [extracellular space] + ATP [cytosol] + H2O [cytosol] => ADP [cytosol] + L-alanyl-L-glutamate [cytosol] + H+ [cytosol] + phosphate [cytosol] | several | - | ERR2221241.contigs.RAST.CDS.882 or ERR2221241.contigs.RAST.CDS.884 or ERR2221241.contigs.RAST.CDS.883 or (ERR2221241.contigs.RAST.CDS.886 or ERR2221241.contigs.RAST.CDS.869) | -
L-alanylglycine transport via ABC system | L-alanylglycine [extracellular space] + ATP [cytosol] + H2O [cytosol] => ADP [cytosol] + L-alanylglycine [cytosol] + H+ [cytosol] + phosphate [cytosol] | several | - | ERR2221241.contigs.RAST.CDS.882 or ERR2221241.contigs.RAST.CDS.884 or ERR2221241.contigs.RAST.CDS.883 or (ERR2221241.contigs.RAST.CDS.869 or ERR2221241.contigs.RAST.CDS.886) | -
L-alanyl-L-histidine transport via ABC system | L-alanyl-L-histidine [extracellular space] + ATP [cytosol] + H2O [cytosol] => ADP [cytosol] + L-alanyl-L-histidine [cytosol] + H+ [cytosol] + phosphate [cytosol] | several | - | ERR2221241.contigs.RAST.CDS.882 or ERR2221241.contigs.RAST.CDS.884 or ERR2221241.contigs.RAST.CDS.883 or (ERR2221241.contigs.RAST.CDS.869 or ERR2221241.contigs.RAST.CDS.886) | -
L-alanyl-L-leucine transport via ABC system | L-alanyl-L-leucine [extracellular space] + ATP [cytosol] + H2O [cytosol] => ADP [cytosol] + L-alanyl-L-leucine [cytosol] + H+ [cytosol] + phosphate [cytosol] | several | - | ERR2221241.contigs.RAST.CDS.882 or ERR2221241.contigs.RAST.CDS.884 or ERR2221241.contigs.RAST.CDS.883 or (ERR2221241.contigs.RAST.CDS.886 or ERR2221241.contigs.RAST.CDS.869) | -
L-alanyl-L-threonine transport via ABC system | L-alanyl-L-threonine [extracellular space] + ATP [cytosol] + H2O [cytosol] => ADP [cytosol] + L-alanyl-L-threonine [cytosol] + H+ [cytosol] + phosphate [cytosol] | several | - | ERR2221241.contigs.RAST.CDS.882 or ERR2221241.contigs.RAST.CDS.884 or ERR2221241.contigs.RAST.CDS.883 or (ERR2221241.contigs.RAST.CDS.869 or ERR2221241.contigs.RAST.CDS.886) | -
L-Alanine Reversible Transport via Proton Symport | L-alanine [extracellular space] + H+ [extracellular space] <=> L-alanine [cytosol] + H+ [cytosol] | several | - | ERR2221241.contigs.RAST.CDS.2652 | -
arbutin transport via PEP:Pyr PTS | Arbutin [extracellular space] + Phosphoenolpyruvate [cytosol] => Arbutin 6-phosphate [cytosol] + Pyruvate [cytosol] | several | - | ERR2221241.contigs.RAST.CDS.972 and unknown genes | -
L-arabinose transport via ABC system | L-arabinose [extracellular space] + ATP [cytosol] + H2O [cytosol] => ADP [cytosol] + L-arabinose [cytosol] + H+ [cytosol] + phosphate [cytosol] | several | 3.6.3.17 | (unknown gene and (ERR2221241.contigs.RAST.CDS.1902 or ERR2221241.contigs.RAST.CDS.1396 or ERR2221241.contigs.RAST.CDS.1905 or ERR2221241.contigs.RAST.CDS.2106 or ERR2221241.contigs.RAST.CDS.2767) and ERR2221241.contigs.RAST.CDS.2771) or ERR2221241.contigs.RAST.CDS.960 | -
L arginine transport in via proton symport | L-arginine [extracellular space] + H+ [extracellular space] => L-arginine [cytosol] + H+ [cytosol] | several | - | - | -
Y+Lat2 Utilized Transport | L-arginine [extracellular space] + Ornithine [cytosol] <=> L-arginine [cytosol] + Ornithine [extracellular space] | several | - | ERR2221241.contigs.RAST.CDS.752 or ERR2221241.contigs.RAST.CDS.623 or ERR2221241.contigs.RAST.CDS.1949 or ERR2221241.contigs.RAST.CDS.657 | -
L-aspartate reversible transport via proton symport | L-aspartate [extracellular space] + H+ [extracellular space] <=> L-aspartate [cytosol] + H+ [cytosol] | several | - | ERR2221241.contigs.RAST.CDS.1612 | -
Transport of (R)-3-hydroxybutanoate [extraorganism-cytosol](passive) | (R)-3-hydroxybutyrate [extracellular space] <=> (R)-3-hydroxybutyrate [cytosol] | several | - | ERR2221241.contigs.RAST.CDS.1623 | -
Biotin transport via ABC system | ATP [cytosol] + Biotin [extracellular space] + H2O [cytosol] => ADP [cytosol] + Biotin [cytosol] + H+ [cytosol] + phosphate [cytosol] | several | - | ERR2221241.contigs.RAST.CDS.1103 | -
Lysine/Cadaverine antiporter | 1,5-Diaminopentane [cytosol] + H+ [extracellular space] + L-lysine [extracellular space] <=> 1,5-Diaminopentane [extracellular space] + H+ [cytosol] + L-lysine [cytosol] | several | - | ERR2221241.contigs.RAST.CDS.33 | -
L-lysine reversible transport via proton symport | H+ [extracellular space] + L-lysine [extracellular space] <=> H+ [cytosol] + L-lysine [cytosol] | several | - | ERR2221241.contigs.RAST.CDS.1802 | -
Calcium transport via proton antiport, irreversible | calcium(2+) [extracellular space] + H+ [cytosol] => calcium(2+) [cytosol] + H+ [extracellular space] | several | - | ERR2221241.contigs.RAST.CDS.1273 or ERR2221241.contigs.RAST.CDS.1082 | -
Cob(1)alamin transport via ABC system | ATP [cytosol] + Cob(I)alamin [extracellular space] + H2O [cytosol] => ADP [cytosol] + Cob(I)alamin [cytosol] + H+ [cytosol] + phosphate [cytosol] | several | 3.6.3.33 | (ERR2221241.contigs.RAST.CDS.1890 or ERR2221241.contigs.RAST.CDS.1746) and (ERR2221241.contigs.RAST.CDS.1888 or ERR2221241.contigs.RAST.CDS.1648 or ERR2221241.contigs.RAST.CDS.1748) and (ERR2221241.contigs.RAST.CDS.1747 or ERR2221241.contigs.RAST.CDS.1889) and unknown gene | -
Cob(II)alamin transport via ABC system | ATP [cytosol] + Cob(II)alamin [extracellular space] + H2O [cytosol] => ADP [cytosol] + Cob(II)alamin [cytosol] + H+ [cytosol] + phosphate [cytosol] | several | - | (ERR2221241.contigs.RAST.CDS.1748 or ERR2221241.contigs.RAST.CDS.1648 or ERR2221241.contigs.RAST.CDS.1888) and (ERR2221241.contigs.RAST.CDS.1746 or ERR2221241.contigs.RAST.CDS.1890) and (ERR2221241.contigs.RAST.CDS.1889 or ERR2221241.contigs.RAST.CDS.1747) | -
cellobiose transport via PEPPyr PTS | cellobiose [extracellular space] + Phosphoenolpyruvate [cytosol] => 6-Phospho-beta-D-glucosyl-(1,4)-D-glucose [cytosol] + Pyruvate [cytosol] | several | - | ((ERR2221241.contigs.RAST.CDS.359 or ERR2221241.contigs.RAST.CDS.263) and ERR2221241.contigs.RAST.CDS.266) or (ERR2221241.contigs.RAST.CDS.2916 or ERR2221241.contigs.RAST.CDS.264) | -
L-cysteinylglycine transport via ABC system | ATP [cytosol] + L-cysteinylglycine [extracellular space] + H2O [cytosol] => ADP [cytosol] + L-cysteinylglycine [cytosol] + H+ [cytosol] + phosphate [cytosol] | several | - | ERR2221241.contigs.RAST.CDS.882 or ERR2221241.contigs.RAST.CDS.884 or ERR2221241.contigs.RAST.CDS.883 or (ERR2221241.contigs.RAST.CDS.886 or ERR2221241.contigs.RAST.CDS.869) | -
choline transport via ABC system | ATP [cytosol] + Choline [extracellular space] + H2O [cytosol] => ADP [cytosol] + Choline [cytosol] + H+ [cytosol] + phosphate [cytosol] | several | - | unknown genes and ERR2221241.contigs.RAST.CDS.318 and unknown gene | -
Choline ABC transport | ATP [cytosol] + Choline sulfate [extracellular space] + H2O [cytosol] => ADP [cytosol] + Choline sulfate [cytosol] + H+ [cytosol] + phosphate [cytosol] | several | - | ERR2221241.contigs.RAST.CDS.318 and unknown genes | -
CO2 Transporter via Diffusion | CO2 [extracellular space] <=> CO2 [cytosol] | several | - | - | -
cobalt transport in/out via permease (no H+) | Co2+ [cytosol] <=> Co2+ [extracellular space] | several | - | ERR2221241.contigs.RAST.CDS.66 or ERR2221241.contigs.RAST.CDS.1929 | -
L-carnitine transport via ABC system | ATP [cytosol] + L-Carnitine [extracellular space] + H2O [cytosol] => ADP [cytosol] + L-Carnitine [cytosol] + H+ [cytosol] + phosphate [cytosol] | several | - | unknown genes and ERR2221241.contigs.RAST.CDS.318 | -
D-Alanine Transport via Proton Symport | D-alanine [extracellular space] + H+ [extracellular space] <=> D-alanine [cytosol] + H+ [cytosol] | several | - | ERR2221241.contigs.RAST.CDS.2652 | -
Deoxyribose transport via ABC system | ATP [cytosol] + 2-deoxy-D-ribose [extracellular space] + H2O [cytosol] => ADP [cytosol] + 2-deoxy-D-ribose [cytosol] + H+ [cytosol] + phosphate [cytosol] | several | - | ERR2221241.contigs.RAST.CDS.2308 and ERR2221241.contigs.RAST.CDS.2305 and ERR2221241.contigs.RAST.CDS.2306 and ERR2221241.contigs.RAST.CDS.2307 | -
D-Lactate Transport via Proton Symport | H+ [extracellular space] + D-lactate [extracellular space] <=> H+ [cytosol] + D-lactate [cytosol] | several | - | - | -
Ethanolamine transport in via proton symport | Ethanolamine [extracellular space] + H+ [extracellular space] => Ethanolamine [cytosol] + H+ [cytosol] | several | - | ERR2221241.contigs.RAST.CDS.2269 | -
ethanol reversible transport via proton symport | Ethanol [extracellular space] + H+ [extracellular space] <=> Ethanol [cytosol] + H+ [cytosol] | several | - | - | -
iron (II) transport via ABC system | ATP [cytosol] + Fe2+ [extracellular space] + H2O [cytosol] => ADP [cytosol] + Fe2+ [cytosol] + H+ [cytosol] + phosphate [cytosol] | several | - | ERR2221241.contigs.RAST.CDS.2060 or ERR2221241.contigs.RAST.CDS.2177 or ERR2221241.contigs.RAST.CDS.2337 | -
iron (III) transport via ABC system | ATP [cytosol] + Fe3+ [extracellular space] + H2O [cytosol] => ADP [cytosol] + Fe3+ [cytosol] + H+ [cytosol] + phosphate [cytosol] | several | 3.6.3.30 | - | -
Ferrichrome transport via ABC module | ATP [cytosol] + Ferrichrome [extracellular space] + H2O [cytosol] => ADP [cytosol] + Ferrichrome [cytosol] + H+ [cytosol] + phosphate [cytosol] | several | - | unknown gene and ERR2221241.contigs.RAST.CDS.1664 and unknown genes | -
iron (III) dicitrate transport via ABC system | ATP [cytosol] + 2 Citrate [extracellular space] + Fe3+ [extracellular space] + H2O [cytosol] => ADP [cytosol] + 2 Citrate [cytosol] + Fe3+ [cytosol] + H+ [cytosol] + phosphate [cytosol] | several | - | ERR2221241.contigs.RAST.CDS.1647 or ERR2221241.contigs.RAST.CDS.1646 | -
formate transport in via proton symport | Formate [extracellular space] + H+ [extracellular space] <=> Formate [cytosol] + H+ [cytosol] | several | - | ERR2221241.contigs.RAST.CDS.573 | -
D-fructose transport via PEP:Pyr PTS | D-Fructose [extracellular space] + Phosphoenolpyruvate [cytosol] => D-Fructose 1-phosphate [cytosol] + Pyruvate [cytosol] | several | - | ERR2221241.contigs.RAST.CDS.290 and ERR2221241.contigs.RAST.CDS.972 and ERR2221241.contigs.RAST.CDS.290 and unknown gene and ERR2221241.contigs.RAST.CDS.290 | -
fumarate reversible transport via symport | Fumarate [extracellular space] + H+ [extracellular space] <=> Fumarate [cytosol] + H+ [cytosol] | several | - | ERR2221241.contigs.RAST.CDS.1355 | -
Galactitol transport via PEP:Pyr PTS | galactitol [extracellular space] + Phosphoenolpyruvate [cytosol] => Galactitol 1-phosphate [cytosol] + Pyruvate [cytosol] | several | - | unknown genes and ERR2221241.contigs.RAST.CDS.972 and unknown genes | -
D-galactose transport via ABC system | ATP [cytosol] + D-Galactose [extracellular space] + H2O [cytosol] => ADP [cytosol] + D-Galactose [cytosol] + H+ [cytosol] + phosphate [cytosol] | several | 3.6.3.17 | ERR2221241.contigs.RAST.CDS.1303 and ERR2221241.contigs.RAST.CDS.1302 and ERR2221241.contigs.RAST.CDS.1304 | -
D-glucosamine transport via PEP:Pyr PTS | D-Glucosamine [extracellular space] + Phosphoenolpyruvate [cytosol] => D-Glucosamine 6-phosphate [cytosol] + Pyruvate [cytosol] | several | - | unknown gene and ERR2221241.contigs.RAST.CDS.972 | -
Glycoaldehydye reversible transport | glycolaldehyde [extracellular space] <=> glycolaldehyde [cytosol] | several | - | - | -
D-glucose transport via ABC system | ATP [cytosol] + D-glucose [extracellular space] + H2O [cytosol] => ADP [cytosol] + D-glucose [cytosol] + H+ [cytosol] + phosphate [cytosol] | several | 3.6.3.17 | ((ERR2221241.contigs.RAST.CDS.2767 or ERR2221241.contigs.RAST.CDS.2106 or ERR2221241.contigs.RAST.CDS.1905 or ERR2221241.contigs.RAST.CDS.1396 or ERR2221241.contigs.RAST.CDS.1902) and ERR2221241.contigs.RAST.CDS.2771 and unknown gene) or ERR2221241.contigs.RAST.CDS.960 | -
D-glucose transport via PEP:Pyr PTS | D-glucose [extracellular space] + Phosphoenolpyruvate [cytosol] => D-Glucose 6-phosphate [cytosol] + Pyruvate [cytosol] | several | - | (ERR2221241.contigs.RAST.CDS.2844 and ERR2221241.contigs.RAST.CDS.2844 and (ERR2221241.contigs.RAST.CDS.4 or ERR2221241.contigs.RAST.CDS.2844)) or (ERR2221241.contigs.RAST.CDS.2844 and ERR2221241.contigs.RAST.CDS.2844 and unknown gene and ERR2221241.contigs.RAST.CDS.972 and (ERR2221241.contigs.RAST.CDS.4 or ERR2221241.contigs.RAST.CDS.2844)) or ((ERR2221241.contigs.RAST.CDS.683 or ERR2221241.contigs.RAST.CDS.723) and (ERR2221241.contigs.RAST.CDS.683 or ERR2221241.contigs.RAST.CDS.723)) | -
4-aminobutyrate/glutamate antiport | 4-Aminobutanoate [cytosol] + L-glutamate [extracellular space] <=> 4-Aminobutanoate [extracellular space] + L-glutamate [cytosol] | several | - | ERR2221241.contigs.RAST.CDS.2749 or ERR2221241.contigs.RAST.CDS.1345 | -
L-glutamate transport via proton symport, reversible | L-glutamate [extracellular space] + H+ [extracellular space] <=> L-glutamate [cytosol] + H+ [cytosol] | several | - | ERR2221241.contigs.RAST.CDS.1612 | -
Glycyl-L-asparagine transport via ABC system | ATP [cytosol] + Glycyl-L-asparagine [extracellular space] + H2O [cytosol] => ADP [cytosol] + Glycyl-L-asparagine [cytosol] + H+ [cytosol] + phosphate [cytosol] | several | - | ERR2221241.contigs.RAST.CDS.882 or ERR2221241.contigs.RAST.CDS.884 or ERR2221241.contigs.RAST.CDS.883 or (ERR2221241.contigs.RAST.CDS.886 or ERR2221241.contigs.RAST.CDS.869) | -
Glycyl-L-aspartate transport via ABC system | ATP [cytosol] + Glycyl-L-aspartate [extracellular space] + H2O [cytosol] => ADP [cytosol] + Glycyl-L-aspartate [cytosol] + H+ [cytosol] + phosphate [cytosol] | several | - | ERR2221241.contigs.RAST.CDS.882 or ERR2221241.contigs.RAST.CDS.884 or ERR2221241.contigs.RAST.CDS.883 or (ERR2221241.contigs.RAST.CDS.869 or ERR2221241.contigs.RAST.CDS.886) | -
Glycine betaine transport via ABC system | ATP [cytosol] + glycine betaine [extracellular space] + H2O [cytosol] => ADP [cytosol] + glycine betaine [cytosol] + H+ [cytosol] + phosphate [cytosol] | several | - | ERR2221241.contigs.RAST.CDS.317 | -
Gly-Cys ABC transporter | ATP [cytosol] + Gly-Cys [extracellular space] + H2O [cytosol] => ADP [cytosol] + Gly-Cys [cytosol] + H+ [cytosol] + phosphate [cytosol] | several | - | ERR2221241.contigs.RAST.CDS.882 or ERR2221241.contigs.RAST.CDS.884 or ERR2221241.contigs.RAST.CDS.883 or (ERR2221241.contigs.RAST.CDS.869 or ERR2221241.contigs.RAST.CDS.886) | -
Glycerol Transport via Channel | Glycerol [cytosol] <=> Glycerol [extracellular space] | several | - | ERR2221241.contigs.RAST.CDS.384 or ERR2221241.contigs.RAST.CDS.2016 | -
Glycyl-L-glutamine transport via ABC system | ATP [cytosol] + Glycyl-L-glutamine [extracellular space] + H2O [cytosol] => ADP [cytosol] + Glycyl-L-glutamine [cytosol] + H+ [cytosol] + phosphate [cytosol] | several | - | ERR2221241.contigs.RAST.CDS.882 or ERR2221241.contigs.RAST.CDS.884 or ERR2221241.contigs.RAST.CDS.883 or (ERR2221241.contigs.RAST.CDS.869 or ERR2221241.contigs.RAST.CDS.886) | -
Glycyl-L-glutamate transport via ABC system | ATP [cytosol] + Glycyl-L-glutamate [extracellular space] + H2O [cytosol] => ADP [cytosol] + Glycyl-L-glutamate [cytosol] + H+ [cytosol] + phosphate [cytosol] | several | - | ERR2221241.contigs.RAST.CDS.882 or ERR2221241.contigs.RAST.CDS.884 or ERR2221241.contigs.RAST.CDS.883 or (ERR2221241.contigs.RAST.CDS.886 or ERR2221241.contigs.RAST.CDS.869) | -
Transport of Glycylleucine by the Apical Pept1 Amino Acid Transporters | Glycylleucine [extracellular space] + H+ [extracellular space] => Glycylleucine [cytosol] + H+ [cytosol] | several | - | ERR2221241.contigs.RAST.CDS.882 or ERR2221241.contigs.RAST.CDS.884 or ERR2221241.contigs.RAST.CDS.883 or (ERR2221241.contigs.RAST.CDS.886 or ERR2221241.contigs.RAST.CDS.869) | -
Glycyl-L-methionine transport via ABC system | ATP [cytosol] + Glycyl-L-methionine [extracellular space] + H2O [cytosol] => ADP [cytosol] + Glycyl-L-methionine [cytosol] + H+ [cytosol] + phosphate [cytosol] | several | - | ERR2221241.contigs.RAST.CDS.882 or ERR2221241.contigs.RAST.CDS.884 or ERR2221241.contigs.RAST.CDS.883 or (ERR2221241.contigs.RAST.CDS.869 or ERR2221241.contigs.RAST.CDS.886) | -
Glycyl-L-phenylalanine transport via ABC system | ATP [cytosol] + Glycylphenylalanine [extracellular space] + H2O [cytosol] => ADP [cytosol] + Glycylphenylalanine [cytosol] + H+ [cytosol] + phosphate [cytosol] | several | - | ERR2221241.contigs.RAST.CDS.882 or ERR2221241.contigs.RAST.CDS.884 or ERR2221241.contigs.RAST.CDS.883 or (ERR2221241.contigs.RAST.CDS.886 or ERR2221241.contigs.RAST.CDS.869) | -
Glycyl-L-proline transport via ABC system | ATP [cytosol] + Glycylproline [extracellular space] + H2O [cytosol] => ADP [cytosol] + Glycylproline [cytosol] + H+ [cytosol] + phosphate [cytosol] | several | - | ERR2221241.contigs.RAST.CDS.882 or ERR2221241.contigs.RAST.CDS.884 or ERR2221241.contigs.RAST.CDS.883 or (ERR2221241.contigs.RAST.CDS.886 or ERR2221241.contigs.RAST.CDS.869) | -
Glycyl-L-tyrosine transport via ABC system | ATP [cytosol] + Glycyl-L-tyrosine [extracellular space] + H2O [cytosol] => ADP [cytosol] + Glycyl-L-tyrosine [cytosol] + H+ [cytosol] + phosphate [cytosol] | several | - | ERR2221241.contigs.RAST.CDS.882 or ERR2221241.contigs.RAST.CDS.884 or ERR2221241.contigs.RAST.CDS.883 or (ERR2221241.contigs.RAST.CDS.869 or ERR2221241.contigs.RAST.CDS.886) | -
H2O Transport via Diffusion | H2O [extracellular space] <=> H2O [cytosol] | several | - | - | -
hydrogen transport | Hydrogen [cytosol] <=> Hydrogen [extracellular space] | several | - | - | -
Heme transport via ABC system | ATP [cytosol] + H2O [cytosol] + Protoheme [extracellular space] => ADP [cytosol] + H+ [cytosol] + Protoheme [cytosol] + phosphate [cytosol] | several | 3.6.3.41 | - | -
L-histidine reversible transport via proton symport | H+ [extracellular space] + L-histidine [extracellular space] <=> H+ [cytosol] + L-histidine [cytosol] | several | - | - | -
Hypoxanthine Transport | Hypoxanthine [extracellular space] <=> Hypoxanthine [cytosol] | several | - | ERR2221241.contigs.RAST.CDS.2430 or ERR2221241.contigs.RAST.CDS.1072 | -
L-isoleucine reversible transport via proton symport | H+ [extracellular space] + L-isoleucine [extracellular space] <=> H+ [cytosol] + L-isoleucine [cytosol] | several | - | ERR2221241.contigs.RAST.CDS.1463 or ERR2221241.contigs.RAST.CDS.737 or ERR2221241.contigs.RAST.CDS.243 | -
L-leucine reversible transport via proton symport | H+ [extracellular space] + L-leucine [extracellular space] <=> H+ [cytosol] + L-leucine [cytosol] | several | - | ERR2221241.contigs.RAST.CDS.737 or ERR2221241.contigs.RAST.CDS.1463 or ERR2221241.contigs.RAST.CDS.243 | -
L-Lactate Reversible Transport via Proton Symport | H+ [extracellular space] + L-lactate [extracellular space] <=> H+ [cytosol] + L-lactate [cytosol] | several | - | ERR2221241.contigs.RAST.CDS.820 | -
maltohexaose transport via ABC system | ATP [cytosol] + H2O [cytosol] + Maltohexaose [extracellular space] => ADP [cytosol] + H+ [cytosol] + Maltohexaose [cytosol] + phosphate [cytosol] | several | - | ERR2221241.contigs.RAST.CDS.957 or ERR2221241.contigs.RAST.CDS.956 or ERR2221241.contigs.RAST.CDS.958 | -
Maltotriose transport via ABC system | ATP [cytosol] + H2O [cytosol] + maltotriose [extracellular space] => ADP [cytosol] + H+ [cytosol] + maltotriose [cytosol] + phosphate [cytosol] | several | 3.6.3 | ERR2221241.contigs.RAST.CDS.958 and ERR2221241.contigs.RAST.CDS.956 and ERR2221241.contigs.RAST.CDS.957 and unknown gene | -
maltose transport via ABC system | ATP [cytosol] + H2O [cytosol] + Maltose [extracellular space] => ADP [cytosol] + H+ [cytosol] + Maltose [cytosol] + phosphate [cytosol] | several | 3.6.3.19 | (unknown gene and ERR2221241.contigs.RAST.CDS.2771 and (ERR2221241.contigs.RAST.CDS.2767 or ERR2221241.contigs.RAST.CDS.2106 or ERR2221241.contigs.RAST.CDS.1905 or ERR2221241.contigs.RAST.CDS.1902 or ERR2221241.contigs.RAST.CDS.1396)) or ERR2221241.contigs.RAST.CDS.960 or (ERR2221241.contigs.RAST.CDS.958 and ERR2221241.contigs.RAST.CDS.957 and ERR2221241.contigs.RAST.CDS.956) | -
maltose transport via PEP:Pyr PTS | Maltose [extracellular space] + Phosphoenolpyruvate [cytosol] => Maltose 6-phosphate [cytosol] + Pyruvate [cytosol] | several | - | (ERR2221241.contigs.RAST.CDS.723 or ERR2221241.contigs.RAST.CDS.683) and ERR2221241.contigs.RAST.CDS.972 and unknown gene and (ERR2221241.contigs.RAST.CDS.723 or ERR2221241.contigs.RAST.CDS.683) | -
mannotriose transport via ABC transporter | ATP [cytosol] + H2O [cytosol] + mannotriose (beta-1,4) [extracellular space] => ADP [cytosol] + H+ [cytosol] + mannotriose (beta-1,4) [cytosol] + phosphate [cytosol] | several | - | - | -
D-mannose transport via PEP:Pyr PTS | D-Mannose [extracellular space] + Phosphoenolpyruvate [cytosol] => D-Mannose 6-phosphate [cytosol] + Pyruvate [cytosol] | several | - | (ERR2221241.contigs.RAST.CDS.1675 or ERR2221241.contigs.RAST.CDS.1187) or (unknown gene and ERR2221241.contigs.RAST.CDS.1674 and ERR2221241.contigs.RAST.CDS.1673 and ERR2221241.contigs.RAST.CDS.1673 and ERR2221241.contigs.RAST.CDS.972) | -
Melibiose transport in via symport, reversible | H+ [extracellular space] + Melibiose [extracellular space] <=> H+ [cytosol] + Melibiose [cytosol] | several | - | ERR2221241.contigs.RAST.CDS.1619 or ERR2221241.contigs.RAST.CDS.639 | -
L-methionyl-L-alanine transport via ABC system | ATP [cytosol] + H2O [cytosol] + L-methionyl-L-alanine [extracellular space] => ADP [cytosol] + H+ [cytosol] + L-methionyl-L-alanine [cytosol] + phosphate [cytosol] | several | - | ERR2221241.contigs.RAST.CDS.882 or ERR2221241.contigs.RAST.CDS.884 or ERR2221241.contigs.RAST.CDS.883 or (ERR2221241.contigs.RAST.CDS.886 or ERR2221241.contigs.RAST.CDS.869) | -
L-methionine reversible transport via proton symport | H+ [extracellular space] + L-methionine [extracellular space] <=> H+ [cytosol] + L-methionine [cytosol] | several | - | - | -
Menaquinone secretion (menaquinone 7) | Menaquinone 7 [extracellular space] => Menaquinone 7 [cytosol] | several | - | - | -
mannitol transport via PEP:Pyr PTS | D-Mannitol [extracellular space] + Phosphoenolpyruvate [cytosol] => D-Mannitol 1-phosphate [cytosol] + Pyruvate [cytosol] | several | - | unknown genes and ERR2221241.contigs.RAST.CDS.972 | -
manganese transport in via proton symport | H+ [extracellular space] + Mn2+ [extracellular space] => H+ [cytosol] + Mn2+ [cytosol] | several | - | - | -
Transport of Ammonium ion | Ammonium [extracellular space] <=> Ammonium [cytosol] | several | 3.2.1.18 | - | -
NMN permease | NMN [extracellular space] => NMN [cytosol] | several | - | ERR2221241.contigs.RAST.CDS.742 | -
nitrite transport in via proton symport, reversible | H+ [extracellular space] + Nitrite [extracellular space] <=> H+ [cytosol] + Nitrite [cytosol] | several | - | ERR2221241.contigs.RAST.CDS.573 or ERR2221241.contigs.RAST.CDS.887 | -
nitrate transport in via proton symport | H+ [extracellular space] + Nitrate [extracellular space] => H+ [cytosol] + Nitrate [cytosol] | several | - | ERR2221241.contigs.RAST.CDS.887 | -
O2 transport in via diffusion | O2 [extracellular space] => O2 [cytosol] | several | - | - | -
L-phenylalanine reversible transport via proton symport | H+ [extracellular space] + L-phenylalanine [extracellular space] <=> H+ [cytosol] + L-phenylalanine [cytosol] | several | - | - | -
phosphate transport via ABC system | ATP [cytosol] + H2O [cytosol] + phosphate [extracellular space] => ADP [cytosol] + H+ [cytosol] + 2 phosphate [cytosol] | several | 3.6.3.27 | ERR2221241.contigs.RAST.CDS.1469 and ERR2221241.contigs.RAST.CDS.1471 and (ERR2221241.contigs.RAST.CDS.1467 or ERR2221241.contigs.RAST.CDS.1468) and ERR2221241.contigs.RAST.CDS.1470 | -
PIt6b irreversible | H+ [extracellular space] + phosphate [extracellular space] => H+ [cytosol] + phosphate [cytosol] | several | - | ERR2221241.contigs.RAST.CDS.291 | -
PIt7ir | 3 Sodium [extracellular space] + phosphate [extracellular space] => 3 Sodium [cytosol] + phosphate [cytosol] | several | - | ERR2221241.contigs.RAST.CDS.982 | -
Pantothenate sodium symporter | Sodium [extracellular space] + (R)-Pantothenate [extracellular space] => Sodium [cytosol] + (R)-Pantothenate [cytosol] | several | - | - | -
Diphosphate export via proton symport | H+ [cytosol] + Diphosphate [cytosol] => H+ [extracellular space] + Diphosphate [extracellular space] | several | - | ERR2221241.contigs.RAST.CDS.291 | -
L-proline transport via ABC system | ATP [cytosol] + H2O [cytosol] + L-proline [extracellular space] => ADP [cytosol] + H+ [cytosol] + phosphate [cytosol] + L-proline [cytosol] | several | - | ERR2221241.contigs.RAST.CDS.317 | -
Putrescine-ABC transport | ATP [cytosol] + H2O [cytosol] + Putrescine [extracellular space] => ADP [cytosol] + H+ [cytosol] + phosphate [cytosol] + Putrescine [cytosol] | several | 3.6.3.31 | ERR2221241.contigs.RAST.CDS.2656 and (ERR2221241.contigs.RAST.CDS.1385 or ERR2221241.contigs.RAST.CDS.2659) and unknown genes and (ERR2221241.contigs.RAST.CDS.1383 or ERR2221241.contigs.RAST.CDS.2658) and (ERR2221241.contigs.RAST.CDS.1382 or ERR2221241.contigs.RAST.CDS.2657) and unknown gene | -
riboflavin transport in via proton symport reversible | H+ [extracellular space] + Riboflavin [extracellular space] <=> H+ [cytosol] + Riboflavin [cytosol] | several | - | ERR2221241.contigs.RAST.CDS.2854 | -
salicin transport via PEP:Pyr PTS | Phosphoenolpyruvate [cytosol] + Salicin [extracellular space] => Pyruvate [cytosol] + Salicin 6-phosphate [cytosol] | several | - | unknown genes and ERR2221241.contigs.RAST.CDS.972 | -
D sorbitol transport via PEPPyr PTS | Phosphoenolpyruvate [cytosol] + D-glucitol [extracellular space] => Pyruvate [cytosol] + D-Sorbitol 6-phosphate [cytosol] | several | - | unknown genes and ERR2221241.contigs.RAST.CDS.972 | -
L-serine reversible transport via proton symport | H+ [extracellular space] + L-serine [extracellular space] <=> H+ [cytosol] + L-serine [cytosol] | several | - | - | -
Siroheme transport via ABC system | ATP [cytosol] + H2O [cytosol] + Siroheme [extracellular space] => ADP [cytosol] + H+ [cytosol] + phosphate [cytosol] + Siroheme [cytosol] | several | - | - | -
sulfate transport in via proton symport | H+ [extracellular space] + sulfate [extracellular space] <=> H+ [cytosol] + sulfate [cytosol] | several | - | ERR2221241.contigs.RAST.CDS.1170 | -
spermidine transport via ABC system | ATP [cytosol] + H2O [cytosol] + Spermidine [extracellular space] => ADP [cytosol] + H+ [cytosol] + phosphate [cytosol] + Spermidine [cytosol] | several | 3.6.3.31 | ERR2221241.contigs.RAST.CDS.2656 and (ERR2221241.contigs.RAST.CDS.1385 or ERR2221241.contigs.RAST.CDS.2659) and (ERR2221241.contigs.RAST.CDS.2657 or ERR2221241.contigs.RAST.CDS.1382) and unknown genes and (ERR2221241.contigs.RAST.CDS.1383 or ERR2221241.contigs.RAST.CDS.2658) | -
succinate transport via proton symport | H+ [extracellular space] + Succinate [extracellular space] <=> H+ [cytosol] + Succinate [cytosol] | several | - | - | -
sucrose transport via PEP:Pyr PTS | Phosphoenolpyruvate [cytosol] + Sucrose [extracellular space] => Pyruvate [cytosol] + Sucrose 6-phosphate [cytosol] | several | 2.7.1.69 | ERR2221241.contigs.RAST.CDS.1114 and ERR2221241.contigs.RAST.CDS.972 and ERR2221241.contigs.RAST.CDS.1114 and unknown gene | -
Thymidine Transport in via Proton Symport Reversible | H+ [extracellular space] + Thymidine [extracellular space] <=> H+ [cytosol] + Thymidine [cytosol] | several | - | - | -
Thiamine Transport in via Proton Antiport | H+ [cytosol] + Thiamin [extracellular space] <=> H+ [extracellular space] + Thiamin [cytosol] | several | - | - | -
L-threonine reversible transport via proton symport | H+ [extracellular space] + L-threonine [extracellular space] <=> H+ [cytosol] + L-threonine [cytosol] | several | - | - | -
trehalose transport via PEP:Pyr PTS | Phosphoenolpyruvate [cytosol] + Trehalose [extracellular space] => Pyruvate [cytosol] + alpha,alpha-Trehalose 6-phosphate [cytosol] | several | 2.7.1.69 | ERR2221241.contigs.RAST.CDS.972 and ERR2221241.contigs.RAST.CDS.314 and ERR2221241.contigs.RAST.CDS.314 and unknown gene | -
L-tryptophan reversible transport via proton symport | H+ [extracellular space] + L-tryptophan [extracellular space] <=> H+ [cytosol] + L-tryptophan [cytosol] | several | - | ERR2221241.contigs.RAST.CDS.1348 | -
L-tyrosine reversible transport via proton symport | H+ [extracellular space] + L-tyrosine [extracellular space] <=> H+ [cytosol] + L-tyrosine [cytosol] | several | - | - | -
uracil transport in via proton symport reversible | H+ [extracellular space] + uracil [extracellular space] <=> H+ [cytosol] + uracil [cytosol] | several | - | ERR2221241.contigs.RAST.CDS.1750 or ERR2221241.contigs.RAST.CDS.1145 | -
L-valine reversible transport via proton symport | H+ [extracellular space] + L-valine [extracellular space] <=> H+ [cytosol] + L-valine [cytosol] | several | - | ERR2221241.contigs.RAST.CDS.1463 or ERR2221241.contigs.RAST.CDS.737 or ERR2221241.contigs.RAST.CDS.243 | -
zinc transport via ABC system | ATP [cytosol] + H2O [cytosol] + Zinc [extracellular space] => ADP [cytosol] + H+ [cytosol] + phosphate [cytosol] + Zinc [cytosol] | several | 3.6.3.5 | ERR2221241.contigs.RAST.CDS.1192 and ERR2221241.contigs.RAST.CDS.1191 and unknown gene | -
Major Facilitator(MFS) TCDB:2.A.1.14.6 | Chloride [extracellular space] <=> Chloride [cytosol] | several | - | - | -
Copper transport via ABC system | ATP [cytosol] + Cu2+ [extracellular space] + H2O [cytosol] => ADP [cytosol] + Cu2+ [cytosol] + H+ [cytosol] + phosphate [cytosol] | several | 3.6.3.4 | ERR2221241.contigs.RAST.CDS.320 | -
Copper export via ATPase | ATP [cytosol] + Cu2+ [cytosol] + H2O [cytosol] => ADP [cytosol] + Cu2+ [extracellular space] + H+ [cytosol] + phosphate [cytosol] | several | 3.6.3, 3.6.3.4 | ERR2221241.contigs.RAST.CDS.320 | -
H+/K+ Gastric/Non-Gastric P-ATPase And ABC ATPase | ATP [cytosol] + H2O [cytosol] + potassium [extracellular space] => ADP [cytosol] + H+ [extracellular space] + potassium [cytosol] + phosphate [cytosol] | several | 3.6.3.10, 3.6.3.12 | ERR2221241.contigs.RAST.CDS.1979 or ERR2221241.contigs.RAST.CDS.1980 or ERR2221241.contigs.RAST.CDS.1978 | -
potassium transport via uniport reversible (facilitated diffusion) | potassium [extracellular space] <=> potassium [cytosol] | several | - | - | -
potassium proton antiporter irreversible | H+ [extracellular space] + potassium [cytosol] => H+ [cytosol] + potassium [extracellular space] | several | - | ERR2221241.contigs.RAST.CDS.2575 or ERR2221241.contigs.RAST.CDS.2574 | -
magnesium transport via ABC system | ATP [cytosol] + H2O [cytosol] + magnesium [extracellular space] => ADP [cytosol] + H+ [cytosol] + magnesium [cytosol] + phosphate [cytosol] | several | 3.6.3.2 | - | -
magnesium transport in/out via permease (no H+) | magnesium [cytosol] <=> magnesium [extracellular space] | several | - | ERR2221241.contigs.RAST.CDS.1929 or ERR2221241.contigs.RAST.CDS.66 | -
D-ribose transport out via ABC system | ATP [cytosol] + H2O [cytosol] + D-ribose [cytosol] => ADP [cytosol] + H+ [cytosol] + phosphate [cytosol] + D-ribose [extracellular space] | several | - | ERR2221241.contigs.RAST.CDS.2306 and ERR2221241.contigs.RAST.CDS.2307 and ERR2221241.contigs.RAST.CDS.2305 and ERR2221241.contigs.RAST.CDS.2308 | -
D-ribose transport via ABC system | ATP [cytosol] + H2O [cytosol] + D-ribose [extracellular space] => ADP [cytosol] + H+ [cytosol] + phosphate [cytosol] + D-ribose [cytosol] | several | 3.6.3.17 | ERR2221241.contigs.RAST.CDS.2308 and ERR2221241.contigs.RAST.CDS.2305 and ERR2221241.contigs.RAST.CDS.2307 and ERR2221241.contigs.RAST.CDS.2306 | -

Genes: ERR2221241.contigs.RAST.CDS.972, ERR2221241.contigs.RAST.CDS.3, ERR2221241.contigs.RAST.CDS.2113, ERR2221241.contigs.RAST.CDS.1746, ERR2221241.contigs.RAST.CDS.1890, ERR2221241.contigs.RAST.CDS.1888, ERR2221241.contigs.RAST.CDS.1648, ERR2221241.contigs.RAST.CDS.1748, ERR2221241.contigs.RAST.CDS.1747, ERR2221241.contigs.RAST.CDS.1889, ERR2221241.contigs.RAST.CDS.882, ERR2221241.contigs.RAST.CDS.884, ERR2221241.contigs.RAST.CDS.883, ERR2221241.contigs.RAST.CDS.869, ERR2221241.contigs.RAST.CDS.886, ERR2221241.contigs.RAST.CDS.2652, ERR2221241.contigs.RAST.CDS.1902, ERR2221241.contigs.RAST.CDS.1396, ERR2221241.contigs.RAST.CDS.1905, ERR2221241.contigs.RAST.CDS.2106, ERR2221241.contigs.RAST.CDS.2767, ERR2221241.contigs.RAST.CDS.2771, ERR2221241.contigs.RAST.CDS.960, ERR2221241.contigs.RAST.CDS.1612, ERR2221241.contigs.RAST.CDS.1623, ERR2221241.contigs.RAST.CDS.1103, ERR2221241.contigs.RAST.CDS.33, ERR2221241.contigs.RAST.CDS.1273, ERR2221241.contigs.RAST.CDS.1082, ERR2221241.contigs.RAST.CDS.359, ERR2221241.contigs.RAST.CDS.263, ERR2221241.contigs.RAST.CDS.266, ERR2221241.contigs.RAST.CDS.2916, ERR2221241.contigs.RAST.CDS.264, ERR2221241.contigs.RAST.CDS.318, ERR2221241.contigs.RAST.CDS.66, ERR2221241.contigs.RAST.CDS.1929, ERR2221241.contigs.RAST.CDS.320, ERR2221241.contigs.RAST.CDS.2308, ERR2221241.contigs.RAST.CDS.2305, ERR2221241.contigs.RAST.CDS.2306, ERR2221241.contigs.RAST.CDS.2307, ERR2221241.contigs.RAST.CDS.2269, ERR2221241.contigs.RAST.CDS.2060, ERR2221241.contigs.RAST.CDS.2177, ERR2221241.contigs.RAST.CDS.2337, ERR2221241.contigs.RAST.CDS.1664, ERR2221241.contigs.RAST.CDS.1647, ERR2221241.contigs.RAST.CDS.1646, ERR2221241.contigs.RAST.CDS.573, ERR2221241.contigs.RAST.CDS.290, ERR2221241.contigs.RAST.CDS.1355, ERR2221241.contigs.RAST.CDS.1303, ERR2221241.contigs.RAST.CDS.1302, ERR2221241.contigs.RAST.CDS.1304, ERR2221241.contigs.RAST.CDS.2844, ERR2221241.contigs.RAST.CDS.4, ERR2221241.contigs.RAST.CDS.683, ERR2221241.contigs.RAST.CDS.723, ERR2221241.contigs.RAST.CDS.2749, ERR2221241.contigs.RAST.CDS.1345, ERR2221241.contigs.RAST.CDS.317, ERR2221241.contigs.RAST.CDS.384, ERR2221241.contigs.RAST.CDS.2016, ERR2221241.contigs.RAST.CDS.1979, ERR2221241.contigs.RAST.CDS.1980, ERR2221241.contigs.RAST.CDS.1978, ERR2221241.contigs.RAST.CDS.2430, ERR2221241.contigs.RAST.CDS.1072, ERR2221241.contigs.RAST.CDS.1463, ERR2221241.contigs.RAST.CDS.737, ERR2221241.contigs.RAST.CDS.243, ERR2221241.contigs.RAST.CDS.2575, ERR2221241.contigs.RAST.CDS.2574, ERR2221241.contigs.RAST.CDS.1802, ERR2221241.contigs.RAST.CDS.820, ERR2221241.contigs.RAST.CDS.957, ERR2221241.contigs.RAST.CDS.956, ERR2221241.contigs.RAST.CDS.958, ERR2221241.contigs.RAST.CDS.1675, ERR2221241.contigs.RAST.CDS.1187, ERR2221241.contigs.RAST.CDS.1674, ERR2221241.contigs.RAST.CDS.1673, ERR2221241.contigs.RAST.CDS.1619, ERR2221241.contigs.RAST.CDS.639, ERR2221241.contigs.RAST.CDS.742, ERR2221241.contigs.RAST.CDS.887, ERR2221241.contigs.RAST.CDS.1469, ERR2221241.contigs.RAST.CDS.1471, ERR2221241.contigs.RAST.CDS.1467, ERR2221241.contigs.RAST.CDS.1468, ERR2221241.contigs.RAST.CDS.1470, ERR2221241.contigs.RAST.CDS.291, ERR2221241.contigs.RAST.CDS.982, ERR2221241.contigs.RAST.CDS.2656, ERR2221241.contigs.RAST.CDS.1385, ERR2221241.contigs.RAST.CDS.2659, ERR2221241.contigs.RAST.CDS.1383, ERR2221241.contigs.RAST.CDS.2658, ERR2221241.contigs.RAST.CDS.1382, ERR2221241.contigs.RAST.CDS.2657, ERR2221241.contigs.RAST.CDS.2854, ERR2221241.contigs.RAST.CDS.1170, ERR2221241.contigs.RAST.CDS.1114, ERR2221241.contigs.RAST.CDS.314, ERR2221241.contigs.RAST.CDS.1348, ERR2221241.contigs.RAST.CDS.1750, ERR2221241.contigs.RAST.CDS.1145, ERR2221241.contigs.RAST.CDS.1192, ERR2221241.contigs.RAST.CDS.1191, ERR2221241.contigs.RAST.CDS.752, ERR2221241.contigs.RAST.CDS.623, ERR2221241.contigs.RAST.CDS.1949, ERR2221241.contigs.RAST.CDS.657